One subsystem of AGORA 1.03 Lactobacillus brevis subsp. gravesensis ATCC 27305, a genome-scale metabolic model of Lactobacillus brevis subsp. gravesensis ATCC 27305: 141 reactions and 23 genes.

reaction | equation | compartment | EC | gene rule | PMID
1,3-propanediol dehydrogenase, reversible | 3-Hydroxypropanal + H+ + NADH <=> Propane-1,3-diol + NAD+ | cytosol | - | 525310.3.peg.960 | -
14-methyl-hexa-decanoyl-ACP[acyl-carrier-protein] transferase | 14-methyl-hexa-decanoyl-ACP + CoA <=> acyl carrier protein + fa12coa,Anteiso-C17:0 CoA Anteisoheptadecanoyl-CoA | cytosol | - | 525310.3.peg.1856 | -
2-methylbutanoyl-CoA[acyl-carrier-protein] transferase | 2-methylbutanoyl-CoA(4-) + acyl carrier protein <=> 2-methylbutanoyl-ACP,2-methylbutyryl-ACP + CoA | cytosol | - | 525310.3.peg.1856 | -
12-methyl-tetra-decanoyl-ACP[acyl-carrier-protein] transferase | 12-methyl-tetra-decanoyl-ACP + CoA <=> acyl carrier protein + fa4coa,Anteiso-C15:0 CoA Anteisopentadecanoyl-CoA | cytosol | - | 525310.3.peg.1856 | -
2-methylpropionyl-CoA[acyl-carrier-protein] transferase | acyl carrier protein + isobutyryl-CoA(4-) <=> 2-methylpropionyl-ACP,isobutyryl-ACP + CoA | cytosol | - | 525310.3.peg.1856 | -
14-methyl-pentadecanoyl-ACP[acyl-carrier-protein] transferase | 14-methyl-pentadecanoyl-ACP + CoA <=> acyl carrier protein + fa6coa,Iso-C16:0 CoA Isohexadecanoyl-CoA | cytosol | - | 525310.3.peg.1856 | -
15-methyl-hexa-decanoyl-ACP[acyl-carrier-protein] transferase | 15-methyl-hexa-decanoyl-ACP + CoA <=> acyl carrier protein + fa11coa, Iso-C17:0 CoA Isoheptadecanoyl-CoA | cytosol | - | 525310.3.peg.1856 | -
13-methyl-tetra-decanoyl-ACP[acyl-carrier-protein] transferase | 13-methyl-tetra-decanoyl-ACP + CoA <=> acyl carrier protein + fa3coa,Iso-C15:0 CoA Isopentadecanoyl-CoA | cytosol | - | 525310.3.peg.1856 | -
12-methyl-tridecanoyl-ACP[acyl-carrier-protein] transferase | 12-methyl-tridecanoyl-ACP + CoA <=> acyl carrier protein + fa1coa,Iso-C14:0 CoA Isotetradecanoyl-CoA | cytosol | - | 525310.3.peg.1856 | -
3-methylbutanoyl-CoA[acyl-carrier-protein] transferase | acyl carrier protein + Isovaleryl-CoA <=> 3-methylbutanoyl-ACP,isovaleryl-ACP + CoA | cytosol | - | 525310.3.peg.1856 | -
hexadecanoyl-ACP[acyl-carrier-protein] transferase | CoA + Palmitoyl-ACP (n-C16:0ACP) <=> acyl carrier protein + Palmitoyl-CoA (n-C16:0CoA) | cytosol | - | 525310.3.peg.1856 | -
stearyl-ACP[acyl-carrier-protein] transferase | CoA + Octadecanoyl-ACP (n-C18:0ACP) <=> acyl carrier protein + Stearoyl-CoA (n-C18:0CoA) | cytosol | - | 525310.3.peg.1856 | -
tetradecanoyl-ACP[acyl-carrier-protein] transferase | CoA + Myristoyl-ACP (n-C14:0ACP) <=> acyl carrier protein + Tetradecanoyl-CoA (n-C14:0CoA) | cytosol | - | 525310.3.peg.1856 | -
myristoyl-1-acylglycerol-3-phosphate O-acyltransferase | 1-tetradecanoyl-sn-glycerol 3-phosphate + Tetradecanoyl-CoA (n-C14:0CoA) => CoA + 1,2-ditetradecanoyl-sn-glycerol 3-phosphate | cytosol | - | 525310.3.peg.2114 | -
CDP-diacylglycerol synthetase (n-C14:0) | CTP + H+ + 1,2-ditetradecanoyl-sn-glycerol 3-phosphate => CDP-1,2-ditetradecanoylglycerol + Diphosphate | cytosol | 2.7.7.41 | 525310.3.peg.2126 | -
Phosphatidylglycerol synthase (n-C14:0) | CDP-1,2-ditetradecanoylglycerol + Glycerol 3-phosphate => CMP + H+ + Phosphatidylglycerophosphate (ditetradecanoyl, n-C14:0) | cytosol | - | 525310.3.peg.2059 | -
stearoyl-1-acylglycerol-3-phosphate O-acyltransferase | 1-octadecanoyl-sn-glycerol 3-phosphate + Stearoyl-CoA (n-C18:0CoA) => CoA + 1,2-dioctadecanoyl-sn-glycerol 3-phosphate | cytosol | - | 525310.3.peg.2114 | -
CDP-diacylglycerol synthetase (n-C18:0) | CTP + H+ + 1,2-dioctadecanoyl-sn-glycerol 3-phosphate => CDP-1,2-dioctadecanoylglycerol + Diphosphate | cytosol | 2.7.7.41 | 525310.3.peg.2126 | -
Phosphatidylglycerol synthase (n-C18:0) | CDP-1,2-dioctadecanoylglycerol + Glycerol 3-phosphate => CMP + H+ + Phosphatidylglycerophosphate (dioctadecanoyl, n-C18:0) | cytosol | 2.7.8.5 | 525310.3.peg.2059 | -
palmitoyl-1-acylglycerol-3-phosphate O-acyltransferase | 1-hexadecanoyl-sn-glycerol 3-phosphate + Palmitoyl-CoA (n-C16:0CoA) => CoA + 1,2-dihexadecanoyl-sn-glycerol 3-phosphate | cytosol | - | 525310.3.peg.2114 | -
CDP-diacylglycerol synthetase (n-C16:0) | CTP + H+ + 1,2-dihexadecanoyl-sn-glycerol 3-phosphate => CDP-1,2-dihexadecanoylglycerol + Diphosphate | cytosol | 2.7.7.41 | 525310.3.peg.2126 | -
Phosphatidylglycerol synthase (n-C16:0) | CDP-1,2-dihexadecanoylglycerol + Glycerol 3-phosphate => CMP + H+ + Phosphatidylglycerophosphate (dihexadecanoyl, n-C16:0) | cytosol | 2.7.8.5 | 525310.3.peg.2059 | -
isotetradecanoyl-1-acylglycerol-3-phosphate O-acyltransferase | 1-isotetradecanoyl-sn-glycerol 3-phosphate (12-methyl-tridecanoyl, iso-C14) + fa1coa,Iso-C14:0 CoA Isotetradecanoyl-CoA => CoA + H+ + 1,2-diisotetradecanoyl-sn-glycerol 3-phosphate (12-methyl-tridecanoyl, iso-C14) | cytosol | - | 525310.3.peg.2114 | -
isotetradecanoyl-phosphatidate cytidylyltransferase | CTP + H+ + 1,2-diisotetradecanoyl-sn-glycerol 3-phosphate (12-methyl-tridecanoyl, iso-C14) => CDP-1,2-diisotetradecanoylglycerol (12-methyl-tridecanoyl, iso-C14) + Diphosphate | cytosol | - | 525310.3.peg.2126 | -
isotetradecanoyl-CDPdiacylglycerolsn-glycerol-3-phosphate 3-phosphatidyltransferase | CDP-1,2-diisotetradecanoylglycerol (12-methyl-tridecanoyl, iso-C14) + Glycerol 3-phosphate => CMP + H+ + Phosphatidylglycerophosphate (12-methyltridecanoyl, iso-C14) | cytosol | - | 525310.3.peg.2059 | -
isotetradecanoyl-glycerol-3-phosphate O-acyltransferase | Glycerol 3-phosphate + H+ + fa1coa,Iso-C14:0 CoA Isotetradecanoyl-CoA => 1-isotetradecanoyl-sn-glycerol 3-phosphate (12-methyl-tridecanoyl, iso-C14) + CoA | cytosol | - | 525310.3.peg.2316 and 525310.3.peg.2332 | -
isopentadecanoyl-1-acylglycerol-3-phosphate O-acyltransferase | 1-isopentadecanoyl-sn-glycerol 3-phosphate (13-methyl-tetradecanoyl, iso-C15) + fa3coa,Iso-C15:0 CoA Isopentadecanoyl-CoA => CoA + H+ + 1,2-diisopentadecanoyl-sn-glycerol 3-phosphate (13-methyl-tetradecanoyl, iso-C15) | cytosol | - | 525310.3.peg.2114 | -
isopentadecanoyl-phosphatidate cytidylyltransferase | CTP + H+ + 1,2-diisopentadecanoyl-sn-glycerol 3-phosphate (13-methyl-tetradecanoyl, iso-C15) => CDP-1,2-diisopentadecanoylglycerol (13-methyl-tetradecanoyl, iso-C15) + Diphosphate | cytosol | - | 525310.3.peg.2126 | -
isopentadecanoyl-CDPdiacylglycerolsn-glycerol-3-phosphate 3-phosphatidyltransferase | CDP-1,2-diisopentadecanoylglycerol (13-methyl-tetradecanoyl, iso-C15) + Glycerol 3-phosphate => CMP + H+ + Phosphatidylglycerophosphate (13-methyltetradecanoyl, iso-C15) | cytosol | - | 525310.3.peg.2059 | -
isopentadecanoyl-glycerol-3-phosphate O-acyltransferase | Glycerol 3-phosphate + H+ + fa3coa,Iso-C15:0 CoA Isopentadecanoyl-CoA => 1-isopentadecanoyl-sn-glycerol 3-phosphate (13-methyl-tetradecanoyl, iso-C15) + CoA | cytosol | - | 525310.3.peg.2316 and 525310.3.peg.2332 | -
isoheptadecanoyl-1-acylglycerol-3-phosphate O-acyltransferase | 1-isoheptadecanoyl-sn-glycerol 3-phosphate (15-methyl-hexadecanoyl, iso-C17) + fa11coa, Iso-C17:0 CoA Isoheptadecanoyl-CoA => CoA + 1,2-diisoheptadecanoyl-sn-glycerol 3-phosphate (15-methyl-hexadecanoyl, iso-C17) | cytosol | - | 525310.3.peg.2114 | -
isoheptadecanoyl-phosphatidate cytidylyltransferase | CTP + H+ + 1,2-diisoheptadecanoyl-sn-glycerol 3-phosphate (15-methyl-hexadecanoyl, iso-C17) => CDP-1,2-diisoheptadecanoylglycerol (15-methyl-hexadecanoyl, iso-C17) + Diphosphate | cytosol | - | 525310.3.peg.2126 | -
isoheptadecanoyl-CDPdiacylglycerolsn-glycerol-3-phosphate 3-phosphatidyltransferase | CDP-1,2-diisoheptadecanoylglycerol (15-methyl-hexadecanoyl, iso-C17) + Glycerol 3-phosphate => CMP + H+ + Phosphatidylglycerophosphate (15-methyl-hexadecanoyl, iso-C17) | cytosol | - | 525310.3.peg.2059 | -
isoheptadecanoyl-glycerol-3-phosphate O-acyltransferase | Glycerol 3-phosphate + fa11coa, Iso-C17:0 CoA Isoheptadecanoyl-CoA => 1-isoheptadecanoyl-sn-glycerol 3-phosphate (15-methyl-hexadecanoyl, iso-C17) + CoA | cytosol | - | 525310.3.peg.2316 and 525310.3.peg.2332 | -
isohexadecanoyl-1-acylglycerol-3-phosphate O-acyltransferase | 1-isohexadecanoyl-sn-glycerol 3-phosphate (14-methyl-pentadecanoyl, iso-C16) + fa6coa,Iso-C16:0 CoA Isohexadecanoyl-CoA => CoA + H+ + 1,2-diisohexadecanoyl-sn-glycerol 3-phosphate (14-methyl-pentadecanoyl, iso-C16) | cytosol | - | 525310.3.peg.2114 | -
isohexadecanoyl-phosphatidate cytidylyltransferase | CTP + H+ + 1,2-diisohexadecanoyl-sn-glycerol 3-phosphate (14-methyl-pentadecanoyl, iso-C16) => CDP-1,2-diisohexadecanoylglycerol (14-methyl-pentadecanoyl, iso-C16) + Diphosphate | cytosol | - | 525310.3.peg.2126 | -
isohexadecanoyl-CDPdiacylglycerolsn-glycerol-3-phosphate 3-phosphatidyltransferase | CDP-1,2-diisohexadecanoylglycerol (14-methyl-pentadecanoyl, iso-C16) + Glycerol 3-phosphate => CMP + H+ + Phosphatidylglycerophosphate (14-methylpentadecanoyl, iso-C16) | cytosol | - | 525310.3.peg.2059 | -
isohexadecanoyl-glycerol-3-phosphate O-acyltransferase | Glycerol 3-phosphate + H+ + fa6coa,Iso-C16:0 CoA Isohexadecanoyl-CoA => 1-isohexadecanoyl-sn-glycerol 3-phosphate (14-methyl-pentadecanoyl, iso-C16) + CoA | cytosol | - | 525310.3.peg.2316 and 525310.3.peg.2332 | -
anteisopentadecanoyl-1-acylglycerol-3-phosphate O-acyltransferase | 1-anteisopentadecanoyl-sn-glycerol 3-phosphate (12-methyl-tetradecanoyl, anteiso-C15) + fa4coa,Anteiso-C15:0 CoA Anteisopentadecanoyl-CoA => CoA + H+ + 1,2-dianteisopentadecanoyl-sn-glycerol 3-phosphate (12-methyl-tetradecanoyl, anteiso-C15) | cytosol | - | 525310.3.peg.2114 | -
anteisopentadecanoyl-phosphatidate cytidylyltransferase | CTP + H+ + 1,2-dianteisopentadecanoyl-sn-glycerol 3-phosphate (12-methyl-tetradecanoyl, anteiso-C15) => CDP-1,2-dianteisopentadecanoylglycerol (12-methyl-tetradecanoyl, anteiso-C15) + Diphosphate | cytosol | - | 525310.3.peg.2126 | -
anteisopentadecanoyl-CDPdiacylglycerolsn-glycerol-3-phosphate 3-phosphatidyltransferase | CDP-1,2-dianteisopentadecanoylglycerol (12-methyl-tetradecanoyl, anteiso-C15) + Glycerol 3-phosphate => CMP + H+ + Phosphatidylglycerophosphate (12-methyl-tetradecanoyl, anteiso-C15) | cytosol | - | 525310.3.peg.2059 | -
anteisopentadecanoyl-glycerol-3-phosphate O-acyltransferase | fa4coa,Anteiso-C15:0 CoA Anteisopentadecanoyl-CoA + Glycerol 3-phosphate + H+ => 1-anteisopentadecanoyl-sn-glycerol 3-phosphate (12-methyl-tetradecanoyl, anteiso-C15) + CoA | cytosol | - | 525310.3.peg.2316 and 525310.3.peg.2332 | -
anteisoheptadecanoyl-1-acylglycerol-3-phosphate O-acyltransferase | 1-anteisoheptadecanoyl-sn-glycerol 3-phosphate (14-methyl-hexadecanoyl, anteiso-C17) + fa12coa,Anteiso-C17:0 CoA Anteisoheptadecanoyl-CoA => CoA + 1,2-dianteisoheptadecanoyl-sn-glycerol 3-phosphate (14-methyl-hexadecanoyl, anteiso-C17) | cytosol | - | 525310.3.peg.2114 | -
anteisoheptadecanoyl-phosphatidate cytidylyltransferase | CTP + H+ + 1,2-dianteisoheptadecanoyl-sn-glycerol 3-phosphate (14-methyl-hexadecanoyl, anteiso-C17) => CDP-1,2-dianteisoheptadecanoylglycerol (14-methyl-hexadecanoyl, anteiso-C17) + Diphosphate | cytosol | - | 525310.3.peg.2126 | -
anteisoheptadecanoyl-CDPdiacylglycerolsn-glycerol-3-phosphate 3-phosphatidyltransferase | CDP-1,2-dianteisoheptadecanoylglycerol (14-methyl-hexadecanoyl, anteiso-C17) + Glycerol 3-phosphate => CMP + H+ + Phosphatidylglycerophosphate (14-methyl-hexadecanoyl, anteiso-C17) | cytosol | - | 525310.3.peg.2059 | -
anteisoheptadecanoyl-glycerol-3-phosphate O-acyltransferase | fa12coa,Anteiso-C17:0 CoA Anteisoheptadecanoyl-CoA + Glycerol 3-phosphate => 1-anteisoheptadecanoyl-sn-glycerol 3-phosphate (14-methyl-hexadecanoyl, anteiso-C17) + CoA | cytosol | - | 525310.3.peg.2316 and 525310.3.peg.2332 | -
apolipoprotein N acyl transferase | Acetyl-CoA + H2O + 2,3,4,5-Tetrahydrodipicolinate <=> N Acetyl L 2 amino 6 oxopimelate + CoA | cytosol | - | 525310.3.peg.1532 | -
myristoyl-cardiolipin synthase | 2 Phosphatidylglycerol (ditetradecanoyl, n-C14:0) <=> cardiolipin (tetratetradecanoyl, n-C14:0) + Glycerol | cytosol | - | 525310.3.peg.455 | -
palmitoyl-cardiolipin synthase | 2 Phosphatidylglycerol (dihexadecanoyl, n-C16:0) <=> cardiolipin (tetrahexadecanoyl, n-C16:0) + Glycerol | cytosol | - | 525310.3.peg.455 | -
stearoyl-cardiolipin synthase | 2 Phosphatidylglycerol (dioctadecanoyl, n-C18:0) <=> cardiolipin (tetraoctadecanoyl, n-C18:0) + Glycerol | cytosol | - | 525310.3.peg.455 | -
anteisopentadecanoyl-cardiolipin synthase | 2 Phosphatidylglycerol (12-methyl-tetradecanoyl, anteiso-C15) <=> cardiolipin (12-methyl-tetradecanoyl, anteiso-C15) + Glycerol | cytosol | - | 525310.3.peg.455 | -
anteisoheptadecanoyl-cardiolipin synthase | 2 Phosphatidylglycerol (14-methyl-hexadecanoyl, anteiso-C17) <=> cardiolipin (14-methyl-hexadecanoyl, anteiso-C17) + Glycerol | cytosol | - | 525310.3.peg.455 | -
isotetradecanoyl-cardiolipin synthase | 2 Phosphatidylglycerol (12-methyltridecanoyl, iso-C14) <=> cardiolipin (12-methyl-tridecanoyl, iso-C14) + Glycerol | cytosol | - | 525310.3.peg.455 | -
isopentadecanoyl-cardiolipin synthase | 2 Phosphatidylglycerol (13-methyltetradecanoyl, iso-C15) <=> cardiolipin (13-methyl-tetradecanoyl, iso-C15) + Glycerol | cytosol | - | 525310.3.peg.455 | -
isohexadecanoyl-cardiolipin synthase | 2 Phosphatidylglycerol (14-methylpentadecanoyl, iso-C16) <=> cardiolipin (14-methyl-pentadecanoyl, iso-C16) + Glycerol | cytosol | - | 525310.3.peg.455 | -
isoheptadecanoyl-cardiolipin synthase | 2 Phosphatidylglycerol (15-methyl-hexadecanoyl, iso-C17) <=> cardiolipin (15-methyl-hexadecanoyl, iso-C17) + Glycerol | cytosol | - | 525310.3.peg.455 | -
Glycerol dehydrogenase | Glycerol + NAD+ => glycerone + H+ + NADH | cytosol | 1.1.1.6 | 525310.3.peg.1625 or 525310.3.peg.451 or 525310.3.peg.676 | -
Glycerol Kinase | ATP + Glycerol => ADP + Glycerol 3-phosphate + H+ | cytosol | 2.7.1.30 | 525310.3.peg.2212 or 525310.3.peg.428 | -
glycerol-3-phosphate acyltransferase (C12:0) | Dodecanoyl-ACP (n-C12:0ACP) + Glycerol 3-phosphate => 1-acyl-sn-glycerol 3-phosphate(2-) + acyl carrier protein | cytosol | 2.3.1.15 | 525310.3.peg.2316 and 525310.3.peg.2332 | -
1-tetradecanoyl-sn-glycerol 3-phosphate O-acyltransferase (n-C12:0) | 1-acyl-sn-glycerol 3-phosphate(2-) + Dodecanoyl-ACP (n-C12:0ACP) => acyl carrier protein + 1,2-didodecanoyl-sn-glycerol 3-phosphate | cytosol | 2.3.1.51 | 525310.3.peg.2114 | -
CDP-diacylglycerol synthetase (n-C12:0) | CTP + H+ + 1,2-didodecanoyl-sn-glycerol 3-phosphate => CDP-1,2-didodecanoylglycerol + Diphosphate | cytosol | 2.7.7.41 | 525310.3.peg.2126 | -
Phosphatidylglycerol synthase (n-C12:0) | CDP-1,2-didodecanoylglycerol + Glycerol 3-phosphate => CMP + H+ + Phosphatidylglycerophosphate (didodecanoyl, n-C12:0) | cytosol | 2.7.8.5 | 525310.3.peg.2059 | -
Lysophospholipase L1 (2-acylglycerophosphotidate, n-C12:0) | 1-acyl-sn-glycerol 3-phosphate(2-) + H2O => laurate + Glycerol 3-phosphate + H+ | cytosol | - | 525310.3.peg.2176 | -
glycerol-3-phosphate acyltransferase (C14:0) | Glycerol 3-phosphate + Myristoyl-ACP (n-C14:0ACP) => 1-tetradecanoyl-sn-glycerol 3-phosphate + acyl carrier protein | cytosol | 2.3.1.15 | 525310.3.peg.2316 and 525310.3.peg.2332 | -
1-tetradecanoyl-sn-glycerol 3-phosphate O-acyltransferase (n-C14:0) | 1-tetradecanoyl-sn-glycerol 3-phosphate + Myristoyl-ACP (n-C14:0ACP) => acyl carrier protein + 1,2-ditetradecanoyl-sn-glycerol 3-phosphate | cytosol | 2.3.1.51 | 525310.3.peg.2114 | -
Lysophospholipase L1 (2-acylglycerophosphotidate, n-C14:0) | 1-tetradecanoyl-sn-glycerol 3-phosphate + H2O => Glycerol 3-phosphate + H+ + tetradecanoate (n-C14:0) | cytosol | - | 525310.3.peg.2176 | -
glycerol-3-phosphate acyltransferase (C14:1) | Glycerol 3-phosphate + cis-tetradec-7-enoyl-[acyl-carrier protein] (n-C14:1) => 1-tetradec-7-enoyl-sn-glycerol 3-phosphate + acyl carrier protein | cytosol | 2.3.1.15 | 525310.3.peg.2316 and 525310.3.peg.2332 | -
1-tetradec-7-enoyl-sn-glycerol 3-phosphate O-acyltransferase (n-C14:1) | 1-tetradec-7-enoyl-sn-glycerol 3-phosphate + cis-tetradec-7-enoyl-[acyl-carrier protein] (n-C14:1) => acyl carrier protein + 1,2-ditetradec-7-enoyl-sn-glycerol 3-phosphate | cytosol | 2.3.1.51 | 525310.3.peg.2114 | -
CDP-diacylglycerol synthetase (n-C14:1) | CTP + H+ + 1,2-ditetradec-7-enoyl-sn-glycerol 3-phosphate => CDP-1,2-ditetradec-7-enoylglycerol + Diphosphate | cytosol | 2.7.7.41 | 525310.3.peg.2126 | -
Phosphatidylglycerol synthase (n-C14:1) | CDP-1,2-ditetradec-7-enoylglycerol + Glycerol 3-phosphate => CMP + H+ + Phosphatidylglycerophosphate (ditetradec-7-enoyl, n-C14:1) | cytosol | - | 525310.3.peg.2059 | -
Lysophospholipase L1 (2-acylglycerophosphotidate, n-C14:1) | 1-tetradec-7-enoyl-sn-glycerol 3-phosphate + H2O => Glycerol 3-phosphate + H+ + tetradecenoate (n-C14:1) | cytosol | - | 525310.3.peg.2176 | -
glycerol-3-phosphate acyltransferase (C16:0) | Glycerol 3-phosphate + Palmitoyl-ACP (n-C16:0ACP) => 1-hexadecanoyl-sn-glycerol 3-phosphate + acyl carrier protein | cytosol | 2.3.1.15 | 525310.3.peg.2316 and 525310.3.peg.2332 | -
1-hexadecanoyl-sn-glycerol 3-phosphate O-acyltransferase (n-C16:0) | 1-hexadecanoyl-sn-glycerol 3-phosphate + Palmitoyl-ACP (n-C16:0ACP) => acyl carrier protein + 1,2-dihexadecanoyl-sn-glycerol 3-phosphate | cytosol | 2.3.1.51 | 525310.3.peg.2114 | -
Lysophospholipase L1 (2-acylglycerophosphotidate, n-C16:0) | 1-hexadecanoyl-sn-glycerol 3-phosphate + H2O => Glycerol 3-phosphate + H+ + Hexadecanoate (n-C16:0) | cytosol | - | 525310.3.peg.2176 | -
glycerol-3-phosphate acyltransferase (C16:1) | Glycerol 3-phosphate + cis-hexadec-9-enoyl-[acyl-carrier protein] (n-C16:1) => 1-hexadec-9-enoyl-sn-glycerol 3-phosphate + acyl carrier protein | cytosol | 2.3.1.15 | 525310.3.peg.2316 and 525310.3.peg.2332 | -
1-hexadec-7-enoyl-sn-glycerol 3-phosphate O-acyltransferase (n-C16:1) | 1-hexadec-9-enoyl-sn-glycerol 3-phosphate + cis-hexadec-9-enoyl-[acyl-carrier protein] (n-C16:1) => acyl carrier protein + 1,2-dihexadec-9-enoyl-sn-glycerol 3-phosphate | cytosol | 2.3.1.51 | 525310.3.peg.2114 | -
CDP-diacylglycerol synthetase (n-C16:1) | CTP + H+ + 1,2-dihexadec-9-enoyl-sn-glycerol 3-phosphate => CDP-1,2-dihexadec-9-enoylglycerol + Diphosphate | cytosol | 2.7.7.41 | 525310.3.peg.2126 | -
Phosphatidylglycerol synthase (n-C16:1) | CDP-1,2-dihexadec-9-enoylglycerol + Glycerol 3-phosphate => CMP + H+ + Phosphatidylglycerophosphate (dihexadec-9-enoyl, n-C16:1) | cytosol | 2.7.8.5 | 525310.3.peg.2059 | -
Lysophospholipase L1 (2-acylglycerophosphotidate, n-C16:1) | 1-hexadec-9-enoyl-sn-glycerol 3-phosphate + H2O => Glycerol 3-phosphate + H+ + Hexadecenoate (n-C16:1) | cytosol | - | 525310.3.peg.2176 | -
glycerol-3-phosphate acyltransferase (C18:0) | Glycerol 3-phosphate + Octadecanoyl-ACP (n-C18:0ACP) => 1-octadecanoyl-sn-glycerol 3-phosphate + acyl carrier protein | cytosol | 2.3.1.15 | 525310.3.peg.2316 and 525310.3.peg.2332 | -
1-octadecanoyl-sn-glycerol 3-phosphate O-acyltransferase (n-C18:0) | 1-octadecanoyl-sn-glycerol 3-phosphate + Octadecanoyl-ACP (n-C18:0ACP) => acyl carrier protein + 1,2-dioctadecanoyl-sn-glycerol 3-phosphate | cytosol | 2.3.1.51 | 525310.3.peg.2114 | -
Lysophospholipase L1 (2-acylglycerophosphotidate, n-C18:0) | 1-octadecanoyl-sn-glycerol 3-phosphate + H2O => Glycerol 3-phosphate + H+ + octadecanoate (n-C18:0) | cytosol | - | 525310.3.peg.2176 | -
glycerol-3-phosphate acyltransferase (C18:1) | Glycerol 3-phosphate + cis-octadec-11-enoyl-[acyl-carrier protein] (n-C18:1) => 1-octadec-11-enoyl-sn-glycerol 3-phosphate + acyl carrier protein | cytosol | 2.3.1.15 | 525310.3.peg.2316 and 525310.3.peg.2332 | -
1-octadec-7-enoyl-sn-glycerol 3-phosphate O-acyltransferase (n-C18:1) | 1-octadec-11-enoyl-sn-glycerol 3-phosphate + cis-octadec-11-enoyl-[acyl-carrier protein] (n-C18:1) => acyl carrier protein + 1,2-dioctadec-11-enoyl-sn-glycerol 3-phosphate | cytosol | 2.3.1.51 | 525310.3.peg.2114 | -
CDP-diacylglycerol synthetase (n-C18:1) | CTP + H+ + 1,2-dioctadec-11-enoyl-sn-glycerol 3-phosphate => CDP-1,2-dioctadec-11-enoylglycerol + Diphosphate | cytosol | 2.7.7.41 | 525310.3.peg.2126 | -
Phosphatidylglycerol synthase (n-C18:1) | CDP-1,2-dioctadec-11-enoylglycerol + Glycerol 3-phosphate => CMP + H+ + Phosphatidylglycerophosphate (dioctadec-11-enoyl, n-C18:1) | cytosol | 2.7.8.5 | 525310.3.peg.2059 | -
Lysophospholipase L1 (2-acylglycerophosphotidate, n-C18:1) | 1-octadec-11-enoyl-sn-glycerol 3-phosphate + H2O => Glycerol 3-phosphate + H+ + octadecenoate (n-C18:1) | cytosol | - | 525310.3.peg.2176 | -
glycerol-3-phosphate cytidylyltransferase | CTP + Glycerol 3-phosphate + H+ => CDPglycerol + Diphosphate | cytosol | 2.7.7.39 | 525310.3.peg.1884 | -
Glycerol-3-Phosphate Dehydrogenase (NAD) | Glycerol 3-phosphate + NAD+ <=> Dihydroxyacetone phosphate + H+ + NADH | cytosol | 1.1.1.8, 1.1.1.94 | 525310.3.peg.2525 | -
glycerol-3-phosphate dehydrogenase (NADP) | Glycerol 3-phosphate + NADP+ <=> Dihydroxyacetone phosphate + H+ + NADPH | cytosol | 1.1.1.94 | 525310.3.peg.2525 | -
diacylglycerol kinase (n-C12:0) | 1,2-Diacyl-sn-glycerol (didodecanoyl, n-C12:0) + ATP => ADP + H+ + 1,2-didodecanoyl-sn-glycerol 3-phosphate | cytosol | - | 525310.3.peg.2165 | -
diacylglycerol kinase (n-C14:0) | 1,2-Diacyl-sn-glycerol (ditetradecanoyl, n-C14:0) + ATP => ADP + H+ + 1,2-ditetradecanoyl-sn-glycerol 3-phosphate | cytosol | - | 525310.3.peg.2165 | -
diacylglycerol kinase (n-C14:1) | 1,2-Diacyl-sn-glycerol (ditetradec-7-enoyl, n-C14:1) + ATP => ADP + H+ + 1,2-ditetradec-7-enoyl-sn-glycerol 3-phosphate | cytosol | - | 525310.3.peg.2165 | -
diacylglycerol kinase (n-C16:0) | 1,2-Diacyl-sn-glycerol (dihexadecanoyl, n-C16:0) + ATP => ADP + H+ + 1,2-dihexadecanoyl-sn-glycerol 3-phosphate | cytosol | 2.7.1.107 | 525310.3.peg.2165 | -
diacylglycerol kinase (n-C16:1) | 1,2-Diacyl-sn-glycerol (dihexadec-9-enoyl, n-C16:1) + ATP => ADP + H+ + 1,2-dihexadec-9-enoyl-sn-glycerol 3-phosphate | cytosol | - | 525310.3.peg.2165 | -
diacylglycerol kinase (n-C18:0) | 1,2-Diacyl-sn-glycerol (dioctadecanoyl, n-C18:0) + ATP => ADP + H+ + 1,2-dioctadecanoyl-sn-glycerol 3-phosphate | cytosol | - | 525310.3.peg.2165 | -
diacylglycerol kinase (n-C18:1) | 1,2-Diacyl-sn-glycerol (dioctadec-11-enoyl, n-C18:1) + ATP => ADP + H+ + 1,2-dioctadec-11-enoyl-sn-glycerol 3-phosphate | cytosol | - | 525310.3.peg.2165 | -
Glycerophosphodiester Phosphodiesterase (Glycerophosphocholine) | sn-Glycero-3-phosphocholine + H2O => Choline + Glycerol 3-phosphate + H+ | cytosol | 3.1.4.2, 3.1.4.46 | 525310.3.peg.1208 or 525310.3.peg.1213 or 525310.3.peg.1451 or 525310.3.peg.2033 or 525310.3.peg.2372 | -
anteisoheptadecanoyl-Diacylglycerol kinase | 1,2-Dianteisoheptadecanoyl-sn-glycerol + ATP => ADP + H+ + 1,2-dianteisoheptadecanoyl-sn-glycerol 3-phosphate (14-methyl-hexadecanoyl, anteiso-C17) | cytosol | - | 525310.3.peg.2165 | -
anteisopentadecanoyl-Diacylglycerol kinase | 1,2-Dianteisopentadecanoyl-sn-glycerol + ATP => ADP + H+ + 1,2-dianteisopentadecanoyl-sn-glycerol 3-phosphate (12-methyl-tetradecanoyl, anteiso-C15) | cytosol | - | 525310.3.peg.2165 | -
isoheptadecanoyl-Diacylglycerol kinase | 1,2-Diisoheptadecanoyl-sn-glycerol + ATP => ADP + H+ + 1,2-diisoheptadecanoyl-sn-glycerol 3-phosphate (15-methyl-hexadecanoyl, iso-C17) | cytosol | - | 525310.3.peg.2165 | -
isohexadecanoyl-Diacylglycerol kinase | 1,2-Diisohexadecanoyl-sn-glycerol + ATP => ADP + H+ + 1,2-diisohexadecanoyl-sn-glycerol 3-phosphate (14-methyl-pentadecanoyl, iso-C16) | cytosol | - | 525310.3.peg.2165 | -
isopentadecanoyl-Diacylglycerol kinase | 1,2-Diisopentadecanoyl-sn-glycerol + ATP => ADP + H+ + 1,2-diisopentadecanoyl-sn-glycerol 3-phosphate (13-methyl-tetradecanoyl, iso-C15) | cytosol | - | 525310.3.peg.2165 | -
isotetradecanoyl-Diacylglycerol kinase | 1,2-Diisotetradecanoyl-sn-glycerol + ATP => ADP + H+ + 1,2-diisotetradecanoyl-sn-glycerol 3-phosphate (12-methyl-tridecanoyl, iso-C14) | cytosol | - | 525310.3.peg.2165 | -
Lysophospholipase L1 (2-acylglycerophosphoethanolamine, n-C12:0) | 1-Acyl-sn-glycero-3-phosphoethanolamine (n-C12:0) + H2O => laurate + sn-Glycero-3-phosphoethanolamine + H+ | cytosol | - | 525310.3.peg.2176 | -
Glycerophosphodiester phosphodiesterase (Glycerophosphoethanolamine) | sn-Glycero-3-phosphoethanolamine + H2O => Ethanolamine + Glycerol 3-phosphate + H+ | cytosol | 3.1.4.2, 3.1.4.46 | 525310.3.peg.1208 or 525310.3.peg.1213 or 525310.3.peg.1451 or 525310.3.peg.2033 or 525310.3.peg.2372 | -
Lysophospholipase L1 (2-acylglycerophosphoethanolamine, n-C14:0) | 1-Acyl-sn-glycero-3-phosphoethanolamine (n-C14:0) + H2O => sn-Glycero-3-phosphoethanolamine + H+ + tetradecanoate (n-C14:0) | cytosol | - | 525310.3.peg.2176 | -
Lysophospholipase L1 (2-acylglycerophosphoethanolamine, n-C14:1) | 1-Acyl-sn-glycero-3-phosphoethanolamine (n-C14:1) + H2O => sn-Glycero-3-phosphoethanolamine + H+ + tetradecenoate (n-C14:1) | cytosol | - | 525310.3.peg.2176 | -
Lysophospholipase L1 (2-acylglycerophosphoethanolamine, n-C16:0) | 1-Acyl-sn-glycero-3-phosphoethanolamine (n-C16:0) + H2O => sn-Glycero-3-phosphoethanolamine + H+ + Hexadecanoate (n-C16:0) | cytosol | - | 525310.3.peg.2176 | -
Lysophospholipase L1 (2-acylglycerophosphoethanolamine, n-C16:1) | 1-Acyl-sn-glycero-3-phosphoethanolamine (n-C16:1) + H2O => sn-Glycero-3-phosphoethanolamine + H+ + Hexadecenoate (n-C16:1) | cytosol | - | 525310.3.peg.2176 | -
Lysophospholipase L1 (2-acylglycerophosphoethanolamine, n-C18:0) | 1-Acyl-sn-glycero-3-phosphoethanolamine (n-C18:0) + H2O => sn-Glycero-3-phosphoethanolamine + H+ + octadecanoate (n-C18:0) | cytosol | - | 525310.3.peg.2176 | -
Lysophospholipase L1 (2-acylglycerophosphoethanolamine, n-C18:1) | 1-Acyl-sn-glycero-3-phosphoethanolamine (n-C18:1) + H2O => sn-Glycero-3-phosphoethanolamine + H+ + octadecenoate (n-C18:1) | cytosol | - | 525310.3.peg.2176 | -
Lysophospholipase L1 (2-acylglycerophosphoglycerol, n-C12:0) | 1-Acyl-sn-glycero-3-phosphoglycerol (n-C12:0) + H2O => laurate + Glycerophosphoglycerol + H+ | cytosol | - | 525310.3.peg.2176 | -
Glycerophosphodiester phosphodiesterase (Glycerophosphoglycerol) | Glycerophosphoglycerol + H2O => Glycerol 3-phosphate + Glycerol + H+ | cytosol | 3.1.4.46 | 525310.3.peg.1208 or 525310.3.peg.1213 or 525310.3.peg.1451 or 525310.3.peg.2033 or 525310.3.peg.2372 | -
Lysophospholipase L1 (2-acylglycerophosphoglycerol, n-C14:0) | 1-Acyl-sn-glycero-3-phosphoglycerol (n-C14:0) + H2O => Glycerophosphoglycerol + H+ + tetradecanoate (n-C14:0) | cytosol | - | 525310.3.peg.2176 | -
Lysophospholipase L1 (2-acylglycerophosphoglycerol, n-C14:1) | 1-Acyl-sn-glycero-3-phosphoglycerol (n-C14:1) + H2O => Glycerophosphoglycerol + H+ + tetradecenoate (n-C14:1) | cytosol | - | 525310.3.peg.2176 | -
Lysophospholipase L1 (2-acylglycerophosphoglycerol, n-C16:0) | 1-Acyl-sn-glycero-3-phosphoglycerol (n-C16:0) + H2O => Glycerophosphoglycerol + H+ + Hexadecanoate (n-C16:0) | cytosol | - | 525310.3.peg.2176 | -
Lysophospholipase L1 (2-acylglycerophosphoglycerol, n-C16:1) | 1-Acyl-sn-glycero-3-phosphoglycerol (n-C16:1) + H2O => Glycerophosphoglycerol + H+ + Hexadecenoate (n-C16:1) | cytosol | - | 525310.3.peg.2176 | -
Lysophospholipase L1 (2-acylglycerophosphoglycerol, n-C18:0) | 1-Acyl-sn-glycero-3-phosphoglycerol (n-C18:0) + H2O => Glycerophosphoglycerol + H+ + octadecanoate (n-C18:0) | cytosol | - | 525310.3.peg.2176 | -
Lysophospholipase L1 (2-acylglycerophosphoglycerol, n-C18:1) | 1-Acyl-sn-glycero-3-phosphoglycerol (n-C18:1) + H2O => Glycerophosphoglycerol + H+ + octadecenoate (n-C18:1) | cytosol | - | 525310.3.peg.2176 | -
Lysophospholipase L2 (2-acylglycerophosphotidate, n-C12:0) | 2-dodecanoyl-sn-glycerol 3-phosphate + H2O => laurate + Glycerol 3-phosphate + 2 H+ | cytosol | 3.1.1.5 | 525310.3.peg.2176 | -
Lysophospholipase L2 (2-acylglycerophosphotidate, n-C14:0) | 2-tetradecanoyl-sn-glycerol 3-phosphate + H2O => Glycerol 3-phosphate + 2 H+ + tetradecanoate (n-C14:0) | cytosol | 3.1.1.5 | 525310.3.peg.2176 | -
Lysophospholipase L2 (2-acylglycerophosphotidate, n-C14:1) | 2-tetradec-7-enoyl-sn-glycerol 3-phosphate + H2O => Glycerol 3-phosphate + 2 H+ + tetradecenoate (n-C14:1) | cytosol | 3.1.1.5 | 525310.3.peg.2176 | -
Lysophospholipase L2 (2-acylglycerophosphotidate, n-C16:0) | 2-hexadecanoyl-sn-glycerol 3-phosphate + H2O => Glycerol 3-phosphate + 2 H+ + Hexadecanoate (n-C16:0) | cytosol | 3.1.1.5 | 525310.3.peg.2176 | -
Lysophospholipase L2 (2-acylglycerophosphotidate, n-C16:1) | 2-hexadec-9-enoyl-sn-glycerol 3-phosphate + H2O => Glycerol 3-phosphate + 2 H+ + Hexadecenoate (n-C16:1) | cytosol | - | 525310.3.peg.2176 | -
Lysophospholipase L2 (2-acylglycerophosphotidate, n-C18:0) | 2-octadecanoyl-sn-glycerol 3-phosphate + H2O => Glycerol 3-phosphate + 2 H+ + octadecanoate (n-C18:0) | cytosol | 3.1.1.5 | 525310.3.peg.2176 | -
Lysophospholipase L2 (2-acylglycerophosphotidate, n-C18:1) | 2-octadec-11-enoyl-sn-glycerol 3-phosphate + H2O => Glycerol 3-phosphate + 2 H+ + octadecenoate (n-C18:1) | cytosol | - | 525310.3.peg.2176 | -
Lysophospholipase L2 (2-acylglycerophosphoethanolamine, n-C12:0) | 2-Acyl-sn-glycero-3-phosphoethanolamine (n-C12:0) + H2O => laurate + sn-Glycero-3-phosphoethanolamine + H+ | cytosol | - | 525310.3.peg.2176 | -
Lysophospholipase L2 (2-acylglycerophosphoethanolamine, n-C14:0) | 2-Acyl-sn-glycero-3-phosphoethanolamine (n-C14:0) + H2O => sn-Glycero-3-phosphoethanolamine + H+ + tetradecanoate (n-C14:0) | cytosol | - | 525310.3.peg.2176 | -
Lysophospholipase L2 (2-acylglycerophosphoethanolamine, n-C14:1) | 2-Acyl-sn-glycero-3-phosphoethanolamine (n-C14:1) + H2O => sn-Glycero-3-phosphoethanolamine + H+ + tetradecenoate (n-C14:1) | cytosol | - | 525310.3.peg.2176 | -
Lysophospholipase L2 (2-acylglycerophosphoethanolamine, n-C16:0) | 2-Acyl-sn-glycero-3-phosphoethanolamine (n-C16:0) + H2O => sn-Glycero-3-phosphoethanolamine + H+ + Hexadecanoate (n-C16:0) | cytosol | 3.1.1.5 | 525310.3.peg.2176 | -
Lysophospholipase L2 (2-acylglycerophosphoethanolamine, n-C16:1) | 2-Acyl-sn-glycero-3-phosphoethanolamine (n-C16:1) + H2O => sn-Glycero-3-phosphoethanolamine + H+ + Hexadecenoate (n-C16:1) | cytosol | - | 525310.3.peg.2176 | -
Lysophospholipase L2 (2-acylglycerophosphoethanolamine, n-C18:0) | 2-Acyl-sn-glycero-3-phosphoethanolamine (n-C18:0) + H2O => sn-Glycero-3-phosphoethanolamine + H+ + octadecanoate (n-C18:0) | cytosol | 3.1.1.5 | 525310.3.peg.2176 | -
Lysophospholipase L2 (2-acylglycerophosphoethanolamine, n-C18:1) | 2-Acyl-sn-glycero-3-phosphoethanolamine (n-C18:1) + H2O => sn-Glycero-3-phosphoethanolamine + H+ + octadecenoate (n-C18:1) | cytosol | - | 525310.3.peg.2176 | -
Lysophospholipase L2 (2-acylglycerophosphoglycerol, n-C12:0) | 2-Acyl-sn-glycero-3-phosphoglycerol (n-C12:0) + H2O => laurate + Glycerophosphoglycerol + H+ | cytosol | - | 525310.3.peg.2176 | -
Lysophospholipase L2 (2-acylglycerophosphoglycerol, n-C14:0) | 2-Acyl-sn-glycero-3-phosphoglycerol (n-C14:0) + H2O => Glycerophosphoglycerol + H+ + tetradecanoate (n-C14:0) | cytosol | - | 525310.3.peg.2176 | -
Lysophospholipase L2 (2-acylglycerophosphoglycerol, n-C14:1) | 2-Acyl-sn-glycero-3-phosphoglycerol (n-C14:1) + H2O => Glycerophosphoglycerol + H+ + tetradecenoate (n-C14:1) | cytosol | - | 525310.3.peg.2176 | -
Lysophospholipase L2 (2-acylglycerophosphoglycerol, n-C16:0) | 2-Acyl-sn-glycero-3-phosphoglycerol (n-C16:0) + H2O => Glycerophosphoglycerol + H+ + Hexadecanoate (n-C16:0) | cytosol | - | 525310.3.peg.2176 | -
Lysophospholipase L2 (2-acylglycerophosphoglycerol, n-C16:1) | 2-Acyl-sn-glycero-3-phosphoglycerol (n-C16:1) + H2O => Glycerophosphoglycerol + H+ + Hexadecenoate (n-C16:1) | cytosol | - | 525310.3.peg.2176 | -
Lysophospholipase L2 (2-acylglycerophosphoglycerol, n-C18:0) | 2-Acyl-sn-glycero-3-phosphoglycerol (n-C18:0) + H2O => Glycerophosphoglycerol + H+ + octadecanoate (n-C18:0) | cytosol | - | 525310.3.peg.2176 | -
Lysophospholipase L2 (2-acylglycerophosphoglycerol, n-C18:1) | 2-Acyl-sn-glycero-3-phosphoglycerol (n-C18:1) + H2O => Glycerophosphoglycerol + H+ + octadecenoate (n-C18:1) | cytosol | - | 525310.3.peg.2176 | -

Genes: 525310.3.peg.960, 525310.3.peg.1856, 525310.3.peg.2114, 525310.3.peg.1532, 525310.3.peg.455, 525310.3.peg.2165, 525310.3.peg.2126, 525310.3.peg.2316, 525310.3.peg.2332, 525310.3.peg.1884, 525310.3.peg.2525, 525310.3.peg.1625, 525310.3.peg.451, 525310.3.peg.676, 525310.3.peg.2212, 525310.3.peg.428, 525310.3.peg.1208, 525310.3.peg.1213, 525310.3.peg.1451, 525310.3.peg.2033, 525310.3.peg.2372, 525310.3.peg.2176, 525310.3.peg.2059

Subsystem: Glycerophospholipid metabolism